Organism: Homo sapiens

## Pathways
Cardiolipin Biosynthesis CL(a-13:0/a-17:0/i-14:0/i-18:0) (SMP44443); Cardiolipin Biosynthesis CL(a-13:0/a-17:0/i-14:0/i-19:0) (SMP44444); Cardiolipin Biosynthesis CL(a-13:0/a-17:0/i-14:0/i-20:0) (SMP44445); Cardiolipin Biosynthesis CL(a-13:0/a-17:0/i-14:0/i-21:0) (SMP44446); Cardiolipin Biosynthesis CL(a-13:0/a-17:0/i-14:0/i-22:0) (SMP44447); Cardiolipin Biosynthesis CL(a-13:0/a-17:0/i-14:0/i-24:0) (SMP44448); Cardiolipin Biosynthesis CL(a-13:0/a-17:0/i-15:0/18:2(9Z,11Z)) (SMP44449); Cardiolipin Biosynthesis CL(a-13:0/a-17:0/i-15:0/a-13:0) (SMP44450); Cardiolipin Biosynthesis CL(a-13:0/a-17:0/i-15:0/a-15:0) (SMP44451); Cardiolipin Biosynthesis CL(a-13:0/a-17:0/i-15:0/a-17:0) (SMP44452); Cardiolipin Biosynthesis CL(a-13:0/a-17:0/i-15:0/a-21:0) (SMP44453); Cardiolipin Biosynthesis CL(a-13:0/a-17:0/i-15:0/a-25:0) (SMP44454); Cardiolipin Biosynthesis CL(a-13:0/a-17:0/i-15:0/i-12:0) (SMP44455); Cardiolipin Biosynthesis CL(a-13:0/a-17:0/i-15:0/i-13:0) (SMP44456); Cardiolipin Biosynthesis CL(a-13:0/a-17:0/i-15:0/i-14:0) (SMP44457); Cardiolipin Biosynthesis CL(a-13:0/a-17:0/i-15:0/i-15:0) (SMP44458); Cardiolipin Biosynthesis CL(a-13:0/a-17:0/i-15:0/i-16:0) (SMP44459); Cardiolipin Biosynthesis CL(a-13:0/a-17:0/i-15:0/i-17:0) (SMP44460); Cardiolipin Biosynthesis CL(a-13:0/a-17:0/i-15:0/i-18:0) (SMP44461); Cardiolipin Biosynthesis CL(a-13:0/a-17:0/i-15:0/i-19:0) (SMP44462); Cardiolipin Biosynthesis CL(a-13:0/a-17:0/i-15:0/i-20:0) (SMP44463); Cardiolipin Biosynthesis CL(a-13:0/a-17:0/i-15:0/i-21:0) (SMP44464); Cardiolipin Biosynthesis CL(a-13:0/a-17:0/i-15:0/i-22:0) (SMP44465); Cardiolipin Biosynthesis CL(a-13:0/a-17:0/i-15:0/i-24:0) (SMP44466); Cardiolipin Biosynthesis CL(a-13:0/a-17:0/i-16:0/18:2(9Z,11Z)) (SMP44467); Cardiolipin Biosynthesis CL(a-13:0/a-17:0/i-16:0/a-13:0) (SMP44468); Cardiolipin Biosynthesis CL(a-13:0/a-17:0/i-16:0/a-15:0) (SMP44469); Cardiolipin Biosynthesis CL(a-13:0/a-17:0/i-16:0/a-17:0) (SMP44470); Cardiolipin Biosynthesis CL(a-13:0/a-17:0/i-16:0/a-21:0) (SMP44471); Cardiolipin Biosynthesis CL(a-13:0/a-17:0/i-16:0/a-25:0) (SMP44472); Cardiolipin Biosynthesis CL(a-13:0/a-17:0/i-16:0/i-12:0) (SMP44473); Cardiolipin Biosynthesis CL(a-13:0/a-17:0/i-16:0/i-13:0) (SMP44474); Cardiolipin Biosynthesis CL(a-13:0/a-17:0/i-16:0/i-14:0) (SMP44475); Cardiolipin Biosynthesis CL(a-13:0/a-17:0/i-16:0/i-15:0) (SMP44476); Cardiolipin Biosynthesis CL(a-13:0/a-17:0/i-16:0/i-16:0) (SMP44477); Cardiolipin Biosynthesis CL(a-13:0/a-17:0/i-16:0/i-17:0) (SMP44478); Cardiolipin Biosynthesis CL(a-13:0/a-17:0/i-16:0/i-18:0) (SMP44479); Cardiolipin Biosynthesis CL(a-13:0/a-17:0/i-16:0/i-19:0) (SMP44480); Cardiolipin Biosynthesis CL(a-13:0/a-17:0/i-16:0/i-20:0) (SMP44481); Cardiolipin Biosynthesis CL(a-13:0/a-17:0/i-16:0/i-21:0) (SMP44482); Cardiolipin Biosynthesis CL(a-13:0/a-17:0/i-16:0/i-22:0) (SMP44483); Cardiolipin Biosynthesis CL(a-13:0/a-17:0/i-16:0/i-24:0) (SMP44484); Cardiolipin Biosynthesis CL(a-13:0/a-17:0/i-17:0/18:2(9Z,11Z)) (SMP44485); Cardiolipin Biosynthesis CL(a-13:0/a-17:0/i-17:0/a-13:0) (SMP44486); Cardiolipin Biosynthesis CL(a-13:0/a-17:0/i-17:0/a-15:0) (SMP44487); Cardiolipin Biosynthesis CL(a-13:0/a-17:0/i-17:0/a-17:0) (SMP44488); Cardiolipin Biosynthesis CL(a-13:0/a-17:0/i-17:0/a-21:0) (SMP44489); Cardiolipin Biosynthesis CL(a-13:0/a-17:0/i-17:0/a-25:0) (SMP44490); Cardiolipin Biosynthesis CL(a-13:0/a-17:0/i-17:0/i-12:0) (SMP44491); Cardiolipin Biosynthesis CL(a-13:0/a-17:0/i-17:0/i-13:0) (SMP44492); Cardiolipin Biosynthesis CL(a-13:0/a-17:0/i-17:0/i-14:0) (SMP44493); Cardiolipin Biosynthesis CL(a-13:0/a-17:0/i-17:0/i-15:0) (SMP44494); Cardiolipin Biosynthesis CL(a-13:0/a-17:0/i-17:0/i-16:0) (SMP44495); Cardiolipin Biosynthesis CL(a-13:0/a-17:0/i-17:0/i-17:0) (SMP44496); Cardiolipin Biosynthesis CL(a-13:0/a-17:0/i-17:0/i-18:0) (SMP44497); Cardiolipin Biosynthesis CL(a-13:0/a-17:0/i-17:0/i-19:0) (SMP44498); Cardiolipin Biosynthesis CL(a-13:0/a-17:0/i-17:0/i-20:0) (SMP44499); Cardiolipin Biosynthesis CL(a-13:0/a-17:0/i-17:0/i-21:0) (SMP44500); Cardiolipin Biosynthesis CL(a-13:0/a-17:0/i-17:0/i-22:0) (SMP44501); Cardiolipin Biosynthesis CL(a-13:0/a-17:0/i-17:0/i-24:0) (SMP44502); Cardiolipin Biosynthesis CL(a-13:0/a-17:0/i-18:0/18:2(9Z,11Z)) (SMP44503); Cardiolipin Biosynthesis CL(a-13:0/a-17:0/i-18:0/a-13:0) (SMP44504); Cardiolipin Biosynthesis CL(a-13:0/a-17:0/i-18:0/a-15:0) (SMP44505); Cardiolipin Biosynthesis CL(a-13:0/a-17:0/i-18:0/a-17:0) (SMP44506); Cardiolipin Biosynthesis CL(a-13:0/a-17:0/i-18:0/a-21:0) (SMP44507); Cardiolipin Biosynthesis CL(a-13:0/a-17:0/i-18:0/a-25:0) (SMP44508); Cardiolipin Biosynthesis CL(a-13:0/a-17:0/i-18:0/i-12:0) (SMP44509); Cardiolipin Biosynthesis CL(a-13:0/a-17:0/i-18:0/i-13:0) (SMP44510); Cardiolipin Biosynthesis CL(a-13:0/a-17:0/i-18:0/i-14:0) (SMP44511); Cardiolipin Biosynthesis CL(a-13:0/a-17:0/i-18:0/i-15:0) (SMP44512); Cardiolipin Biosynthesis CL(a-13:0/a-17:0/i-18:0/i-16:0) (SMP44513); Cardiolipin Biosynthesis CL(a-13:0/a-17:0/i-18:0/i-17:0) (SMP44514); Cardiolipin Biosynthesis CL(a-13:0/a-17:0/i-18:0/i-18:0) (SMP44515); Cardiolipin Biosynthesis CL(a-13:0/a-17:0/i-18:0/i-19:0) (SMP44516); Cardiolipin Biosynthesis CL(a-13:0/a-17:0/i-18:0/i-20:0) (SMP44517); Cardiolipin Biosynthesis CL(a-13:0/a-17:0/i-18:0/i-21:0) (SMP44518); Cardiolipin Biosynthesis CL(a-13:0/a-17:0/i-18:0/i-22:0) (SMP44519); Cardiolipin Biosynthesis CL(a-13:0/a-17:0/i-18:0/i-24:0) (SMP44520); Cardiolipin Biosynthesis CL(a-13:0/a-17:0/i-19:0/18:2(9Z,11Z)) (SMP44521); Cardiolipin Biosynthesis CL(a-13:0/a-17:0/i-19:0/a-13:0) (SMP44522); Cardiolipin Biosynthesis CL(a-13:0/a-17:0/i-19:0/a-15:0) (SMP44523); Cardiolipin Biosynthesis CL(a-13:0/a-17:0/i-19:0/a-17:0) (SMP44524); Cardiolipin Biosynthesis CL(a-13:0/a-17:0/i-19:0/a-21:0) (SMP44525); Cardiolipin Biosynthesis CL(a-13:0/a-17:0/i-19:0/a-25:0) (SMP44526); Cardiolipin Biosynthesis CL(a-13:0/a-17:0/i-19:0/i-12:0) (SMP44527); Cardiolipin Biosynthesis CL(a-13:0/a-17:0/i-19:0/i-13:0) (SMP44528); Cardiolipin Biosynthesis CL(a-13:0/a-17:0/i-19:0/i-14:0) (SMP44529); Cardiolipin Biosynthesis CL(a-13:0/a-17:0/i-19:0/i-15:0) (SMP44530); Cardiolipin Biosynthesis CL(a-13:0/a-17:0/i-19:0/i-16:0) (SMP44531); Cardiolipin Biosynthesis CL(a-13:0/a-17:0/i-19:0/i-17:0) (SMP44532); Cardiolipin Biosynthesis CL(a-13:0/a-17:0/i-19:0/i-18:0) (SMP44533); Cardiolipin Biosynthesis CL(a-13:0/a-17:0/i-19:0/i-19:0) (SMP44534); Cardiolipin Biosynthesis CL(a-13:0/a-17:0/i-19:0/i-20:0) (SMP44535); Cardiolipin Biosynthesis CL(a-13:0/a-17:0/i-19:0/i-21:0) (SMP44536); Cardiolipin Biosynthesis CL(a-13:0/a-17:0/i-19:0/i-22:0) (SMP44537); Cardiolipin Biosynthesis CL(a-13:0/a-17:0/i-19:0/i-24:0) (SMP44538); Cardiolipin Biosynthesis CL(a-13:0/a-17:0/i-20:0/18:2(9Z,11Z)) (SMP44539); Cardiolipin Biosynthesis CL(a-13:0/a-17:0/i-20:0/a-13:0) (SMP44540); Cardiolipin Biosynthesis CL(a-13:0/a-17:0/i-20:0/a-15:0) (SMP44541); Cardiolipin Biosynthesis CL(a-13:0/a-17:0/i-20:0/a-17:0) (SMP44542); Cardiolipin Biosynthesis CL(a-13:0/a-17:0/i-20:0/a-21:0) (SMP44543); Cardiolipin Biosynthesis CL(a-13:0/a-17:0/i-20:0/a-25:0) (SMP44544); Cardiolipin Biosynthesis CL(a-13:0/a-17:0/i-20:0/i-12:0) (SMP44545); Cardiolipin Biosynthesis CL(a-13:0/a-17:0/i-20:0/i-13:0) (SMP44546); Cardiolipin Biosynthesis CL(a-13:0/a-17:0/i-20:0/i-14:0) (SMP44547); Cardiolipin Biosynthesis CL(a-13:0/a-17:0/i-20:0/i-15:0) (SMP44548); Cardiolipin Biosynthesis CL(a-13:0/a-17:0/i-20:0/i-16:0) (SMP44549); Cardiolipin Biosynthesis CL(a-13:0/a-17:0/i-20:0/i-17:0) (SMP44550); Cardiolipin Biosynthesis CL(a-13:0/a-17:0/i-20:0/i-18:0) (SMP44551); Cardiolipin Biosynthesis CL(a-13:0/a-17:0/i-20:0/i-19:0) (SMP44552); Cardiolipin Biosynthesis CL(a-13:0/a-17:0/i-20:0/i-20:0) (SMP44553); Cardiolipin Biosynthesis CL(a-13:0/a-17:0/i-20:0/i-21:0) (SMP44554); Cardiolipin Biosynthesis CL(a-13:0/a-17:0/i-20:0/i-22:0) (SMP44555); Cardiolipin Biosynthesis CL(a-13:0/a-17:0/i-20:0/i-24:0) (SMP44556); Cardiolipin Biosynthesis CL(a-13:0/a-17:0/i-21:0/18:2(9Z,11Z)) (SMP44557); Cardiolipin Biosynthesis CL(a-13:0/a-17:0/i-21:0/a-13:0) (SMP44558); Cardiolipin Biosynthesis CL(a-13:0/a-17:0/i-21:0/a-15:0) (SMP44559); Cardiolipin Biosynthesis CL(a-13:0/a-17:0/i-21:0/a-17:0) (SMP44560); Cardiolipin Biosynthesis CL(a-13:0/a-17:0/i-21:0/a-21:0) (SMP44561); Cardiolipin Biosynthesis CL(a-13:0/a-17:0/i-21:0/a-25:0) (SMP44562); Cardiolipin Biosynthesis CL(a-13:0/a-17:0/i-21:0/i-12:0) (SMP44563); Cardiolipin Biosynthesis CL(a-13:0/a-17:0/i-21:0/i-13:0) (SMP44564); Cardiolipin Biosynthesis CL(a-13:0/a-17:0/i-21:0/i-14:0) (SMP44565); Cardiolipin Biosynthesis CL(a-13:0/a-17:0/i-21:0/i-15:0) (SMP44566); Cardiolipin Biosynthesis CL(a-13:0/a-17:0/i-21:0/i-16:0) (SMP44567); Cardiolipin Biosynthesis CL(a-13:0/a-17:0/i-21:0/i-17:0) (SMP44568); Cardiolipin Biosynthesis CL(a-13:0/a-17:0/i-21:0/i-18:0) (SMP44569); Cardiolipin Biosynthesis CL(a-13:0/a-17:0/i-21:0/i-19:0) (SMP44570); Cardiolipin Biosynthesis CL(a-13:0/a-17:0/i-21:0/i-20:0) (SMP44571); Cardiolipin Biosynthesis CL(a-13:0/a-17:0/i-21:0/i-21:0) (SMP44572); Cardiolipin Biosynthesis CL(a-13:0/a-17:0/i-21:0/i-22:0) (SMP44573); Cardiolipin Biosynthesis CL(a-13:0/a-17:0/i-21:0/i-24:0) (SMP44574); Cardiolipin Biosynthesis CL(a-13:0/a-17:0/i-22:0/18:2(9Z,11Z)) (SMP44575); Cardiolipin Biosynthesis CL(a-13:0/a-17:0/i-22:0/a-13:0) (SMP44576); Cardiolipin Biosynthesis CL(a-13:0/a-17:0/i-22:0/a-15:0) (SMP44577); Cardiolipin Biosynthesis CL(a-13:0/a-17:0/i-22:0/a-17:0) (SMP44578); Cardiolipin Biosynthesis CL(a-13:0/a-17:0/i-22:0/a-21:0) (SMP44579); Cardiolipin Biosynthesis CL(a-13:0/a-17:0/i-22:0/a-25:0) (SMP44580); Cardiolipin Biosynthesis CL(a-13:0/a-17:0/i-22:0/i-12:0) (SMP44581); Cardiolipin Biosynthesis CL(a-13:0/a-17:0/i-22:0/i-13:0) (SMP44582); Cardiolipin Biosynthesis CL(a-13:0/a-17:0/i-22:0/i-14:0) (SMP44583); Cardiolipin Biosynthesis CL(a-13:0/a-17:0/i-22:0/i-15:0) (SMP44584); Cardiolipin Biosynthesis CL(a-13:0/a-17:0/i-22:0/i-16:0) (SMP44585); Cardiolipin Biosynthesis CL(a-13:0/a-17:0/i-22:0/i-17:0) (SMP44586); Cardiolipin Biosynthesis CL(a-13:0/a-17:0/i-22:0/i-18:0) (SMP44587); Cardiolipin Biosynthesis CL(a-13:0/a-17:0/i-22:0/i-19:0) (SMP44588); Cardiolipin Biosynthesis CL(a-13:0/a-17:0/i-22:0/i-20:0) (SMP44589); Cardiolipin Biosynthesis CL(a-13:0/a-17:0/i-22:0/i-21:0) (SMP44590); Cardiolipin Biosynthesis CL(a-13:0/a-17:0/i-22:0/i-22:0) (SMP44591); Cardiolipin Biosynthesis CL(a-13:0/a-17:0/i-22:0/i-24:0) (SMP44592); Cardiolipin Biosynthesis CL(a-13:0/a-17:0/i-24:0/18:2(9Z,11Z)) (SMP44593); Cardiolipin Biosynthesis CL(a-13:0/a-17:0/i-24:0/a-13:0) (SMP44594); Cardiolipin Biosynthesis CL(a-13:0/a-17:0/i-24:0/a-15:0) (SMP44595); Cardiolipin Biosynthesis CL(a-13:0/a-17:0/i-24:0/a-17:0) (SMP44596); Cardiolipin Biosynthesis CL(a-13:0/a-17:0/i-24:0/a-21:0) (SMP44597); Cardiolipin Biosynthesis CL(a-13:0/a-17:0/i-24:0/a-25:0) (SMP44598); Cardiolipin Biosynthesis CL(a-13:0/a-17:0/i-24:0/i-12:0) (SMP44599); Cardiolipin Biosynthesis CL(a-13:0/a-17:0/i-24:0/i-13:0) (SMP44600); Cardiolipin Biosynthesis CL(a-13:0/a-17:0/i-24:0/i-14:0) (SMP44601); Cardiolipin Biosynthesis CL(a-13:0/a-17:0/i-24:0/i-15:0) (SMP44602); Cardiolipin Biosynthesis CL(a-13:0/a-17:0/i-24:0/i-16:0) (SMP44603); Cardiolipin Biosynthesis CL(a-13:0/a-17:0/i-24:0/i-17:0) (SMP44604); Cardiolipin Biosynthesis CL(a-13:0/a-17:0/i-24:0/i-18:0) (SMP44605); Cardiolipin Biosynthesis CL(a-13:0/a-17:0/i-24:0/i-19:0) (SMP44606); Cardiolipin Biosynthesis CL(a-13:0/a-17:0/i-24:0/i-20:0) (SMP44607); Cardiolipin Biosynthesis CL(a-13:0/a-17:0/i-24:0/i-21:0) (SMP44608); Cardiolipin Biosynthesis CL(a-13:0/a-17:0/i-24:0/i-22:0) (SMP44609); Cardiolipin Biosynthesis CL(a-13:0/a-17:0/i-24:0/i-24:0) (SMP44610); Cardiolipin Biosynthesis CL(a-13:0/a-21:0/18:2(9Z,11Z)/18:2(9Z,11Z)) (SMP44611); Cardiolipin Biosynthesis CL(a-13:0/a-21:0/18:2(9Z,11Z)/a-13:0) (SMP44612); Cardiolipin Biosynthesis CL(a-13:0/a-21:0/18:2(9Z,11Z)/a-15:0) (SMP44613); Cardiolipin Biosynthesis CL(a-13:0/a-21:0/18:2(9Z,11Z)/a-17:0) (SMP44614); Cardiolipin Biosynthesis CL(a-13:0/a-21:0/18:2(9Z,11Z)/a-21:0) (SMP44615); Cardiolipin Biosynthesis CL(a-13:0/a-21:0/18:2(9Z,11Z)/a-25:0) (SMP44616); Cardiolipin Biosynthesis CL(a-13:0/a-21:0/18:2(9Z,11Z)/i-12:0) (SMP44617); Cardiolipin Biosynthesis CL(a-13:0/a-21:0/18:2(9Z,11Z)/i-13:0) (SMP44618); Cardiolipin Biosynthesis CL(a-13:0/a-21:0/18:2(9Z,11Z)/i-14:0) (SMP44619); Cardiolipin Biosynthesis CL(a-13:0/a-21:0/18:2(9Z,11Z)/i-15:0) (SMP44620); Cardiolipin Biosynthesis CL(a-13:0/a-21:0/18:2(9Z,11Z)/i-16:0) (SMP44621); Cardiolipin Biosynthesis CL(a-13:0/a-21:0/18:2(9Z,11Z)/i-17:0) (SMP44622); Cardiolipin Biosynthesis CL(a-13:0/a-21:0/18:2(9Z,11Z)/i-18:0) (SMP44623); Cardiolipin Biosynthesis CL(a-13:0/a-21:0/18:2(9Z,11Z)/i-19:0) (SMP44624); Cardiolipin Biosynthesis CL(a-13:0/a-21:0/18:2(9Z,11Z)/i-20:0) (SMP44625); Cardiolipin Biosynthesis CL(a-13:0/a-21:0/18:2(9Z,11Z)/i-21:0) (SMP44626); Cardiolipin Biosynthesis CL(a-13:0/a-21:0/18:2(9Z,11Z)/i-22:0) (SMP44627); Cardiolipin Biosynthesis CL(a-13:0/a-21:0/18:2(9Z,11Z)/i-24:0) (SMP44628); Cardiolipin Biosynthesis CL(a-13:0/a-21:0/a-13:0/18:2(9Z,11Z)) (SMP44629); Cardiolipin Biosynthesis CL(a-13:0/a-21:0/a-13:0/a-13:0) (SMP44630); Cardiolipin Biosynthesis CL(a-13:0/a-21:0/a-13:0/a-15:0) (SMP44631); Cardiolipin Biosynthesis CL(a-13:0/a-21:0/a-13:0/a-17:0) (SMP44632); Cardiolipin Biosynthesis CL(a-13:0/a-21:0/a-13:0/a-21:0) (SMP44633); Cardiolipin Biosynthesis CL(a-13:0/a-21:0/a-13:0/a-25:0) (SMP44634); Cardiolipin Biosynthesis CL(a-13:0/a-21:0/a-13:0/i-12:0) (SMP44635); Cardiolipin Biosynthesis CL(a-13:0/a-21:0/a-13:0/i-13:0) (SMP44636); Cardiolipin Biosynthesis CL(a-13:0/a-21:0/a-13:0/i-14:0) (SMP44637); Cardiolipin Biosynthesis CL(a-13:0/a-21:0/a-13:0/i-15:0) (SMP44638); Cardiolipin Biosynthesis CL(a-13:0/a-21:0/a-13:0/i-16:0) (SMP44639); Cardiolipin Biosynthesis CL(a-13:0/a-21:0/a-13:0/i-17:0) (SMP44640); Cardiolipin Biosynthesis CL(a-13:0/a-21:0/a-13:0/i-18:0) (SMP44641); Cardiolipin Biosynthesis CL(a-13:0/a-21:0/a-13:0/i-19:0) (SMP44642); Cardiolipin Biosynthesis CL(a-13:0/a-21:0/a-13:0/i-20:0) (SMP44643); Cardiolipin Biosynthesis CL(a-13:0/a-21:0/a-13:0/i-21:0) (SMP44644); Cardiolipin Biosynthesis CL(a-13:0/a-21:0/a-13:0/i-22:0) (SMP44645); Cardiolipin Biosynthesis CL(a-13:0/a-21:0/a-13:0/i-24:0) (SMP44646); Cardiolipin Biosynthesis CL(a-13:0/a-21:0/a-15:0/18:2(9Z,11Z)) (SMP44647); Cardiolipin Biosynthesis CL(a-13:0/a-21:0/a-15:0/a-13:0) (SMP44648); Cardiolipin Biosynthesis CL(a-13:0/a-21:0/a-15:0/a-15:0) (SMP44649); Cardiolipin Biosynthesis CL(a-13:0/a-21:0/a-15:0/a-17:0) (SMP44650); Cardiolipin Biosynthesis CL(a-13:0/a-21:0/a-15:0/a-21:0) (SMP44651); Cardiolipin Biosynthesis CL(a-13:0/a-21:0/a-15:0/a-25:0) (SMP44652); Cardiolipin Biosynthesis CL(a-13:0/a-21:0/a-15:0/i-12:0) (SMP44653); Cardiolipin Biosynthesis CL(a-13:0/a-21:0/a-15:0/i-13:0) (SMP44654); Cardiolipin Biosynthesis CL(a-13:0/a-21:0/a-15:0/i-14:0) (SMP44655); Cardiolipin Biosynthesis CL(a-13:0/a-21:0/a-15:0/i-15:0) (SMP44656); Cardiolipin Biosynthesis CL(a-13:0/a-21:0/a-15:0/i-16:0) (SMP44657); Cardiolipin Biosynthesis CL(a-13:0/a-21:0/a-15:0/i-17:0) (SMP44658); Cardiolipin Biosynthesis CL(a-13:0/a-21:0/a-15:0/i-18:0) (SMP44659); Cardiolipin Biosynthesis CL(a-13:0/a-21:0/a-15:0/i-19:0) (SMP44660); Cardiolipin Biosynthesis CL(a-13:0/a-21:0/a-15:0/i-20:0) (SMP44661); Cardiolipin Biosynthesis CL(a-13:0/a-21:0/a-15:0/i-21:0) (SMP44662); Cardiolipin Biosynthesis CL(a-13:0/a-21:0/a-15:0/i-22:0) (SMP44663); Cardiolipin Biosynthesis CL(a-13:0/a-21:0/a-15:0/i-24:0) (SMP44664); Cardiolipin Biosynthesis CL(a-13:0/a-21:0/a-17:0/18:2(9Z,11Z)) (SMP44665); Cardiolipin Biosynthesis CL(a-13:0/a-21:0/a-17:0/a-13:0) (SMP44666); Cardiolipin Biosynthesis CL(a-13:0/a-21:0/a-17:0/a-15:0) (SMP44667); Cardiolipin Biosynthesis CL(a-13:0/a-21:0/a-17:0/a-17:0) (SMP44668); Cardiolipin Biosynthesis CL(a-13:0/a-21:0/a-17:0/a-21:0) (SMP44669); Cardiolipin Biosynthesis CL(a-13:0/a-21:0/a-17:0/a-25:0) (SMP44670); Cardiolipin Biosynthesis CL(a-13:0/a-21:0/a-17:0/i-12:0) (SMP44671); Cardiolipin Biosynthesis CL(a-13:0/a-21:0/a-17:0/i-13:0) (SMP44672); Cardiolipin Biosynthesis CL(a-13:0/a-21:0/a-17:0/i-14:0) (SMP44673); Cardiolipin Biosynthesis CL(a-13:0/a-21:0/a-17:0/i-15:0) (SMP44674); Cardiolipin Biosynthesis CL(a-13:0/a-21:0/a-17:0/i-16:0) (SMP44675); Cardiolipin Biosynthesis CL(a-13:0/a-21:0/a-17:0/i-17:0) (SMP44676); Cardiolipin Biosynthesis CL(a-13:0/a-21:0/a-17:0/i-18:0) (SMP44677); Cardiolipin Biosynthesis CL(a-13:0/a-21:0/a-17:0/i-19:0) (SMP44678); Cardiolipin Biosynthesis CL(a-13:0/a-21:0/a-17:0/i-20:0) (SMP44679); Cardiolipin Biosynthesis CL(a-13:0/a-21:0/a-17:0/i-21:0) (SMP44680); Cardiolipin Biosynthesis CL(a-13:0/a-21:0/a-17:0/i-22:0) (SMP44681); Cardiolipin Biosynthesis CL(a-13:0/a-21:0/a-17:0/i-24:0) (SMP44682); Cardiolipin Biosynthesis CL(a-13:0/a-21:0/a-21:0/18:2(9Z,11Z)) (SMP44683); Cardiolipin Biosynthesis CL(a-13:0/a-21:0/a-21:0/a-13:0) (SMP44684); Cardiolipin Biosynthesis CL(a-13:0/a-21:0/a-21:0/a-15:0) (SMP44685); Cardiolipin Biosynthesis CL(a-13:0/a-21:0/a-21:0/a-17:0) (SMP44686); Cardiolipin Biosynthesis CL(a-13:0/a-21:0/a-21:0/a-21:0) (SMP44687); Cardiolipin Biosynthesis CL(a-13:0/a-21:0/a-21:0/a-25:0) (SMP44688); Cardiolipin Biosynthesis CL(a-13:0/a-21:0/a-21:0/i-12:0) (SMP44689); Cardiolipin Biosynthesis CL(a-13:0/a-21:0/a-21:0/i-13:0) (SMP44690); Cardiolipin Biosynthesis CL(a-13:0/a-21:0/a-21:0/i-14:0) (SMP44691); Cardiolipin Biosynthesis CL(a-13:0/a-21:0/a-21:0/i-15:0) (SMP44692); Cardiolipin Biosynthesis CL(a-13:0/a-21:0/a-21:0/i-16:0) (SMP44693); Cardiolipin Biosynthesis CL(a-13:0/a-21:0/a-21:0/i-17:0) (SMP44694); Cardiolipin Biosynthesis CL(a-13:0/a-21:0/a-21:0/i-18:0) (SMP44695); Cardiolipin Biosynthesis CL(a-13:0/a-21:0/a-21:0/i-19:0) (SMP44696); Cardiolipin Biosynthesis CL(a-13:0/a-21:0/a-21:0/i-20:0) (SMP44697); Cardiolipin Biosynthesis CL(a-13:0/a-21:0/a-21:0/i-21:0) (SMP44698); Cardiolipin Biosynthesis CL(a-13:0/a-21:0/a-21:0/i-22:0) (SMP44699); Cardiolipin Biosynthesis CL(a-13:0/a-21:0/a-21:0/i-24:0) (SMP44700); Cardiolipin Biosynthesis CL(a-13:0/a-21:0/a-25:0/18:2(9Z,11Z)) (SMP44701); Cardiolipin Biosynthesis CL(a-13:0/a-21:0/a-25:0/a-13:0) (SMP44702); Cardiolipin Biosynthesis CL(a-13:0/a-21:0/a-25:0/a-15:0) (SMP44703); Cardiolipin Biosynthesis CL(a-13:0/a-21:0/a-25:0/a-17:0) (SMP44704); Cardiolipin Biosynthesis CL(a-13:0/a-21:0/a-25:0/a-21:0) (SMP44705); Cardiolipin Biosynthesis CL(a-13:0/a-21:0/a-25:0/a-25:0) (SMP44706); Cardiolipin Biosynthesis CL(a-13:0/a-21:0/a-25:0/i-12:0) (SMP44707); Cardiolipin Biosynthesis CL(a-13:0/a-21:0/a-25:0/i-13:0) (SMP44708); Cardiolipin Biosynthesis CL(a-13:0/a-21:0/a-25:0/i-14:0) (SMP44709); Cardiolipin Biosynthesis CL(a-13:0/a-21:0/a-25:0/i-15:0) (SMP44710); Cardiolipin Biosynthesis CL(a-13:0/a-21:0/a-25:0/i-16:0) (SMP44711); Cardiolipin Biosynthesis CL(a-13:0/a-21:0/a-25:0/i-17:0) (SMP44712); Cardiolipin Biosynthesis CL(a-13:0/a-21:0/a-25:0/i-18:0) (SMP44713); Cardiolipin Biosynthesis CL(a-13:0/a-21:0/a-25:0/i-19:0) (SMP44714); Cardiolipin Biosynthesis CL(a-13:0/a-21:0/a-25:0/i-20:0) (SMP44715); Cardiolipin Biosynthesis CL(a-13:0/a-21:0/a-25:0/i-21:0) (SMP44716); Cardiolipin Biosynthesis CL(a-13:0/a-21:0/a-25:0/i-22:0) (SMP44717); Cardiolipin Biosynthesis CL(a-13:0/a-21:0/a-25:0/i-24:0) (SMP44718); Cardiolipin Biosynthesis CL(a-13:0/a-21:0/i-12:0/18:2(9Z,11Z)) (SMP44719); Cardiolipin Biosynthesis CL(a-13:0/a-21:0/i-12:0/a-13:0) (SMP44720); Cardiolipin Biosynthesis CL(a-13:0/a-21:0/i-12:0/a-15:0) (SMP44721); Cardiolipin Biosynthesis CL(a-13:0/a-21:0/i-12:0/a-17:0) (SMP44722); Cardiolipin Biosynthesis CL(a-13:0/a-21:0/i-12:0/a-21:0) (SMP44723); Cardiolipin Biosynthesis CL(a-13:0/a-21:0/i-12:0/a-25:0) (SMP44724); Cardiolipin Biosynthesis CL(a-13:0/a-21:0/i-12:0/i-12:0) (SMP44725); Cardiolipin Biosynthesis CL(a-13:0/a-21:0/i-12:0/i-13:0) (SMP44726); Cardiolipin Biosynthesis CL(a-13:0/a-21:0/i-12:0/i-14:0) (SMP44727); Cardiolipin Biosynthesis CL(a-13:0/a-21:0/i-12:0/i-15:0) (SMP44728); Cardiolipin Biosynthesis CL(a-13:0/a-21:0/i-12:0/i-16:0) (SMP44729); Cardiolipin Biosynthesis CL(a-13:0/a-21:0/i-12:0/i-17:0) (SMP44730); Cardiolipin Biosynthesis CL(a-13:0/a-21:0/i-12:0/i-18:0) (SMP44731); Cardiolipin Biosynthesis CL(a-13:0/a-21:0/i-12:0/i-19:0) (SMP44732); Cardiolipin Biosynthesis CL(a-13:0/a-21:0/i-12:0/i-20:0) (SMP44733); Cardiolipin Biosynthesis CL(a-13:0/a-21:0/i-12:0/i-21:0) (SMP44734); Cardiolipin Biosynthesis CL(a-13:0/a-21:0/i-12:0/i-22:0) (SMP44735); Cardiolipin Biosynthesis CL(a-13:0/a-21:0/i-12:0/i-24:0) (SMP44736); Cardiolipin Biosynthesis CL(a-13:0/a-21:0/i-13:0/18:2(9Z,11Z)) (SMP44737); Cardiolipin Biosynthesis CL(a-13:0/a-21:0/i-13:0/a-13:0) (SMP44738); Cardiolipin Biosynthesis CL(a-13:0/a-21:0/i-13:0/a-15:0) (SMP44739); Cardiolipin Biosynthesis CL(a-13:0/a-21:0/i-13:0/a-17:0) (SMP44740); Cardiolipin Biosynthesis CL(a-13:0/a-21:0/i-13:0/a-21:0) (SMP44741); Cardiolipin Biosynthesis CL(a-13:0/a-21:0/i-13:0/a-25:0) (SMP44742); Cardiolipin Biosynthesis CL(a-13:0/a-21:0/i-13:0/i-12:0) (SMP44743); Cardiolipin Biosynthesis CL(a-13:0/a-21:0/i-13:0/i-13:0) (SMP44744); Cardiolipin Biosynthesis CL(a-13:0/a-21:0/i-13:0/i-14:0) (SMP44745); Cardiolipin Biosynthesis CL(a-13:0/a-21:0/i-13:0/i-15:0) (SMP44746); Cardiolipin Biosynthesis CL(a-13:0/a-21:0/i-13:0/i-16:0) (SMP44747); Cardiolipin Biosynthesis CL(a-13:0/a-21:0/i-13:0/i-17:0) (SMP44748); Cardiolipin Biosynthesis CL(a-13:0/a-21:0/i-13:0/i-18:0) (SMP44749); Cardiolipin Biosynthesis CL(a-13:0/a-21:0/i-13:0/i-19:0) (SMP44750); Cardiolipin Biosynthesis CL(a-13:0/a-21:0/i-13:0/i-20:0) (SMP44751); Cardiolipin Biosynthesis CL(a-13:0/a-21:0/i-13:0/i-21:0) (SMP44752); Cardiolipin Biosynthesis CL(a-13:0/a-21:0/i-13:0/i-22:0) (SMP44753); Cardiolipin Biosynthesis CL(a-13:0/a-21:0/i-13:0/i-24:0) (SMP44754); Cardiolipin Biosynthesis CL(a-13:0/a-21:0/i-14:0/18:2(9Z,11Z)) (SMP44755); Cardiolipin Biosynthesis CL(a-13:0/a-21:0/i-14:0/a-13:0) (SMP44756); Cardiolipin Biosynthesis CL(a-13:0/a-21:0/i-14:0/a-15:0) (SMP44757); Cardiolipin Biosynthesis CL(a-13:0/a-21:0/i-14:0/a-17:0) (SMP44758); Cardiolipin Biosynthesis CL(a-13:0/a-21:0/i-14:0/a-21:0) (SMP44759); Cardiolipin Biosynthesis CL(a-13:0/a-21:0/i-14:0/a-25:0) (SMP44760); Cardiolipin Biosynthesis CL(a-13:0/a-21:0/i-14:0/i-12:0) (SMP44761); Cardiolipin Biosynthesis CL(a-13:0/a-21:0/i-14:0/i-13:0) (SMP44762)

Protein: CDP-diacylglycerol--glycerol-3-phosphate 3-phosphatidyltransferase, mitochondrial (gene PGS1, UniProt Q32NB8, HMDBP03388, locus 17q25.3); also called PGP synthase 1, Phosphatidylglycerophosphate synthase 1 (part 21 of 80)